# Degradation of aromatic compounds - Streptomyces bathyalis
KEGG pathway sbat01220
Organism: Streptomyces bathyalis (Prokaryotes > Bacteria > Actinomycetota > Streptomyces)
The steps and any description are KEGG's general ones. This genome's genes are matched to them by orthology.
Class: Pathway map

Microorganisms are known to be capable of degrading diverse chemical substances including man-made chemicals in the environment that are mostly aromatic compounds. This diagram illustrates combination patterns of reaction modules for biodegradation of aromatic compounds, consisting of three main types of ring dihydroxylation modules, followed by meta- or ortho-cleavage modules, together with an optional preprocessing module for converting methyl group to carboxyl group on the aromatic ring.

## Reactions
- trans-Cinnamate => cis-3-(3-Carboxyethenyl)-3,5-cyclohexadiene-1,2-diol. trans-Cinnamate + Oxygen + NADH + H+ <=> cis-3-(3-Carboxyethenyl)-3,5-cyclohexadiene-1,2-diol + NAD+ (R06783, EC 1.14.12.19). Catalysed by 3-phenylpropionate/trans-cinnamate dioxygenase ferredoxin reductase component: G4Z16_24270, G4Z16_26115, G4Z16_30430; 3-phenylpropionate/trans-cinnamate dioxygenase ferredoxin component: G4Z16_27050.
- trans-3-Hydroxycinnamate => trans-2,3-Dihydroxycinnamate. trans-3-Hydroxycinnamate + Oxygen + NADH + H+ <=> trans-2,3-Dihydroxycinnamate + H2O + NAD+ (R06787, EC 1.14.13.127). Catalysed by 3-(3-hydroxy-phenyl)propionate hydroxylase: G4Z16_01595.
- Naphthalene => cis-1,2-Dihydronaphthalene-1,2-diol. Naphthalene + Oxygen + NADH + H+ <=> cis-1,2-Dihydronaphthalene-1,2-diol + NAD+ (R02968, EC 1.14.12.12). Catalysed by naphthalene 1,2-dioxygenase ferredoxin component: G4Z16_26495.
- trans-o-Hydroxybenzylidenepyruvate => Salicylaldehyde. Salicylaldehyde + Pyruvate <=> trans-o-Hydroxybenzylidenepyruvate + H2O (R05136, EC 4.1.2.45). Catalysed by trans-o-hydroxybenzylidenepyruvate hydratase-aldolase: G4Z16_01255.
- 2-Hydroxy-5-carboxymethylmuconate semialdehyde => 5-Carboxymethyl-2-hydroxymuconate. 2-Hydroxy-5-carboxymethylmuconate semialdehyde + NAD+ + H2O <=> 5-Carboxymethyl-2-hydroxymuconate + NADH + H+ (R04418, EC 1.2.1.60). Catalysed by 5-carboxymethyl-2-hydroxymuconic-semialdehyde dehydrogenase: hpaE (G4Z16_05450).
- 5-Carboxymethyl-2-hydroxymuconate <=> 5-Carboxy-2-oxohept-3-enedioate (R04379, EC 5.3.3.10). Catalysed by 5-carboxymethyl-2-hydroxymuconate isomerase: G4Z16_25200.
- p-Cumate => cis-2,3-Dihydroxy-2,3-dihydro-p-cumate. p-Cumate + Oxygen + NADH + H+ <=> cis-2,3-Dihydroxy-2,3-dihydro-p-cumate + NAD+ (R05247, EC 1.14.12.25). Catalysed by p-cumate 2,3-dioxygenase subunit beta: G4Z16_01225.
- 2-Oxo-2,3-dihydrofuran-5-acetate => 3-Oxoadipate. 2-Oxo-2,3-dihydrofuran-5-acetate + H2O <=> 3-Oxoadipate (R02991, EC 3.1.1.24). Catalysed by 3-oxoadipate enol-lactonase / 4-carboxymuconolactone decarboxylase: pcaC (G4Z16_04990), G4Z16_24180.
- 3,4-Dihydroxybenzoate => 3-Carboxy-cis,cis-muconate. 3,4-Dihydroxybenzoate + Oxygen <=> 3-Carboxy-cis,cis-muconate (R01631, EC 1.13.11.3). Catalysed by protocatechuate 3,4-dioxygenase, alpha subunit: pcaG (G4Z16_24190); protocatechuate 3,4-dioxygenase, beta subunit: pcaH (G4Z16_24195).
- 3-Carboxy-cis,cis-muconate => 2-Carboxy-2,5-dihydro-5-oxofuran-2-acetate. 2-Carboxy-2,5-dihydro-5-oxofuran-2-acetate <=> 3-Carboxy-cis,cis-muconate (R03307, EC 5.5.1.2). Catalysed by 3-carboxy-cis,cis-muconate cycloisomerase: G4Z16_24185.
- 2-Carboxy-2,5-dihydro-5-oxofuran-2-acetate => 2-Oxo-2,3-dihydrofuran-5-acetate. 2-Carboxy-2,5-dihydro-5-oxofuran-2-acetate <=> 2-Oxo-2,3-dihydrofuran-5-acetate + CO2 (R03470, EC 4.1.1.44). Catalysed by 4-carboxymuconolactone decarboxylase: G4Z16_01605, pcaC (G4Z16_26325); 3-oxoadipate enol-lactonase / 4-carboxymuconolactone decarboxylase: pcaC, G4Z16_24180.
- 4-Hydroxybenzoate => 3,4-Dihydroxybenzoate. 4-Hydroxybenzoate + Oxygen + NADPH + H+ <=> 3,4-Dihydroxybenzoate + NADP+ + H2O (R01298, EC 1.14.13.2). Catalysed by p-hydroxybenzoate 3-monooxygenase: G4Z16_00490, G4Z16_05360, G4Z16_14555.
- Phenol => 4-Hydroxybenzoate. 4-Hydroxybenzoate <=> Phenol + CO2 (R01238, EC 4.1.1.61). Catalysed by flavin prenyltransferase: G4Z16_12985.
- Adipate semialdehyde => Adipate. Adipate semialdehyde + NADP+ + H2O <=> Adipate + NADPH + H+ (R05099, EC 1.2.1.4). Catalysed by NADP-dependent aldehyde dehydrogenase: G4Z16_27200, G4Z16_31395.
- 4-Hydroxyphenylacetate => 3,4-Dihydroxyphenylacetate. 4-Hydroxyphenylacetate + Oxygen + NADH + H+ <=> 3,4-Dihydroxyphenylacetate + NAD+ + H2O (R02698, EC 1.14.14.9). Catalysed by 4-hydroxyphenylacetate 3-monooxygenase: hpaB (G4Z16_05465).
- 2-Chloromaleylacetate => 2-Maleylacetate. 2-Chloromaleylacetate + NADH <=> 2-Maleylacetate + NAD+ + Cl- (R05355, EC 1.3.1.32). Catalysed by maleylacetate reductase: G4Z16_31350.
- 3-(3-Hydroxyphenyl)propanoic acid => 3-(2,3-Dihydroxyphenyl)propanoate. 3-(3-Hydroxyphenyl)propanoic acid + Oxygen + NADH + H+ <=> 3-(2,3-Dihydroxyphenyl)propanoate + H2O + NAD+ (R06786, EC 1.14.13.127). Catalysed by 3-(3-hydroxy-phenyl)propionate hydroxylase: G4Z16_01595.
- Phenylpropanoate => cis-3-(Carboxy-ethyl)-3,5-cyclo-hexadiene-1,2-diol. Phenylpropanoate + Oxygen + NADH + H+ <=> cis-3-(Carboxy-ethyl)-3,5-cyclo-hexadiene-1,2-diol + NAD+ (R06782, EC 1.14.12.19). Catalysed by 3-phenylpropionate/trans-cinnamate dioxygenase ferredoxin reductase component: G4Z16_24270, G4Z16_26115, G4Z16_30430; 3-phenylpropionate/trans-cinnamate dioxygenase ferredoxin component: G4Z16_27050.
- 1-Methylnaphthalene => cis-1,2-Dihydroxy-1,2-dihydro-8-methylnaphthalene. 1-Methylnaphthalene + Oxygen + NADH + H+ <=> cis-1,2-Dihydroxy-1,2-dihydro-8-methylnaphthalene + NAD+ (R06909, EC 1.14.12.12). Catalysed by naphthalene 1,2-dioxygenase ferredoxin component: G4Z16_26495.
- 1-Hydroxymethylnaphthalene => 1-Naphthaldehyde. 1-Hydroxymethylnaphthalene + NAD+ <=> 1-Naphthaldehyde + NADH + H+ (R06917, EC 1.1.1.1). Catalysed by S-(hydroxymethyl)glutathione dehydrogenase / alcohol dehydrogenase: G4Z16_27935; alcohol dehydrogenase, propanol-preferring: G4Z16_24085.
- (2-Naphthyl)methanol => 2-Naphthaldehyde. (2-Naphthyl)methanol + NAD+ <=> 2-Naphthaldehyde + NADH + H+ (R06927, EC 1.1.1.1). Catalysed by S-(hydroxymethyl)glutathione dehydrogenase / alcohol dehydrogenase: G4Z16_27935; alcohol dehydrogenase, propanol-preferring: G4Z16_24085.
- Nitrobenzene => Catechol. Nitrobenzene + Oxygen + NADH + H+ <=> Catechol + Nitrite + NAD+ (R07706, EC 1.14.12.23). Catalysed by naphthalene 1,2-dioxygenase ferredoxin component: G4Z16_26495.
- 2-Bromomaleylacetate => 2-Maleylacetate. 2-Bromomaleylacetate + NADH + H+ <=> 2-Maleylacetate + NAD+ + Bromide (R07781, EC 1.3.1.32). Catalysed by maleylacetate reductase: G4Z16_31350.
- 2,4-Dinitrotoluene => 4-Methyl-5-nitrocatechol. 2,4-Dinitrotoluene + NADH + Oxygen + H+ <=> 4-Methyl-5-nitrocatechol + NAD+ + Nitrite (R09233, EC 1.14.12.24). Catalysed by naphthalene 1,2-dioxygenase ferredoxin component: G4Z16_26495.
